One subsystem of Path2Models BMID000000141281, a genome-scale metabolic model of Lactococcus garvieae (strain ATCC 49156 / DSM 6783 / NCIMB 13208 / YT-3): 2 reactions and 1 gene.
The model assigns no subsystems; reactions are grouped by the KEGG pathway of their KEGG reaction, so a group may be only a fragment of its pathway. Arrows are two-way because the pipeline did not curate directions.

- H(+) + NADH(2-) + 1-naphthaldehyde <-> (1-naphthyl)methanol + NAD(+) in the intracellular. 1-hydroxymethylnaphthalene:NAD+ oxidoreductase (EC 1.1.1.1), encoded by LCGT_1862.
- H(+) + NADH(2-) + 2-naphthaldehyde <-> (2-naphthyl)methanol + NAD(+) in the intracellular. (2-naphthyl)methanol:NAD+ oxidoreductase (EC 1.1.1.1, 1.1.1.90), encoded by LCGT_1862.

Subsystem: Naphthalene degradation